Histidine metabolism in Escherichia coli TT12B
Subsystem of AGORA2 Escherichia coli TT12B, a genome-scale metabolic model of Escherichia coli TT12B, version 2.01. It holds 13 reactions and 10 genes.

- ATP + 5-Phospho-alpha-D-ribose 1-diphosphate → Diphosphate + 1-(5-Phosphoribosyl)-ATP in the cytosol. ATP phosphoribosyltransferase (EC 2.4.2.17), encoded by 1005555.3.2893_1.peg.
- Water + 1-(5-Phosphoribosyl)-ATP → proton + Diphosphate + 1-(5-Phosphoribosyl)-AMP in the cytosol. phosphoribosyl-ATP pyrophosphatase (EC 3.6.1.31), encoded by 1005555.3.2900_5_4.peg.
- Water + 1-(5-Phosphoribosyl)-AMP → 1-(5-Phosphoribosyl)-5-[(5-phosphoribosylamino)methylideneamino]imidazole-4-carboxamide in the cytosol. phosphoribosyl-AMP cyclohydrolase (EC 3.5.4.19), encoded by 1005555.3.2900_5_4.peg.
- 1-(5-Phosphoribosyl)-5-[(5-phosphoribosylamino)methylideneamino]imidazole-4-carboxamide ⇌ 5-[(5-phospho-1-deoxyribulos-1-ylamino)methylideneamino]-1-(5-phosphoribosyl)imidazole-4-carboxamide in the cytosol. 1-(5-phosphoribosyl)-5-[(5-phosphoribosylamino)methylideneamino)imidazole-4-carboxamide isomerase (EC 5.3.1.16), encoded by 1005555.3.2898_6.peg.
- L-glutamine + 5-[(5-phospho-1-deoxyribulos-1-ylamino)methylideneamino]-1-(5-phosphoribosyl)imidazole-4-carboxamide → 5-Amino-1-(5-Phospho-D-ribosyl)imidazole-4-carboxamide + D-erythro-1-(Imidazol-4-yl)glycerol 3-phosphate + L-glutamate + proton in the cytosol. Imidazole-glycerol-3-phosphate synthase (EC 2.4.2.-), encoded by 1005555.3.2897_7.peg.
- D-erythro-1-(Imidazol-4-yl)glycerol 3-phosphate → Water + 3-(Imidazol-4-yl)-2-oxopropyl phosphate in the cytosol. imidazoleglycerol-phosphate dehydratase (EC 4.2.1.19), encoded by 1005555.3.2896_11_8.peg.
- 2-Oxoglutarate + L-Histidinol phosphate ⇌ L-glutamate + 3-(Imidazol-4-yl)-2-oxopropyl phosphate in the cytosol. Histidinol-phosphate aminotransferase (EC 2.6.1.9), encoded by 1005555.3.2895_9.peg.
- Water + L-Histidinol phosphate → L-Histidinol + hydrogenphosphate in the cytosol. histidinol-phosphatase (EC 3.1.3.15), encoded by 1005555.3.2896_11_8.peg.
- Water + L-Histidinol + 2 Nicotinamide adenine dinucleotide → 3 proton + L-histidine + 2 Nicotinamide adenine dinucleotide - reduced in the cytosol. histidinol dehydrogenase (EC 1.1.1.23), encoded by 1005555.3.2894_15.peg.
- L-histidine → Ammonium + Urocanate in the cytosol. Histidase (EC 4.3.1.3), encoded by BC50_RS28610.
- L-Histidinol + Nicotinamide adenine dinucleotide ⇌ proton + L-Histidinal + Nicotinamide adenine dinucleotide - reduced in the cytosol. L-histidinol:NAD+ oxidoreductase, encoded by BC50_RS11235.
- Water + L-Histidinal + Nicotinamide adenine dinucleotide → 2 proton + L-histidine + Nicotinamide adenine dinucleotide - reduced in the cytosol. L-histidinal:NAD+ oxidoreductase, encoded by BC50_RS11235.
- Water + Indole-3-acetamide → indole-3-acetate + Ammonium in the cytosol. iad[c] amidohydrolase (EC 3.5.1.4), encoded by BC50_RS22225.

Genes: 1005555.3.2893_1.peg, BC50_RS28610, 1005555.3.2894_15.peg, BC50_RS11235, 1005555.3.2896_11_8.peg, 1005555.3.2895_9.peg, 1005555.3.2897_7.peg, BC50_RS22225, 1005555.3.2900_5_4.peg, 1005555.3.2898_6.peg